Pathway: Biosynthesis of cofactors - Zygosaccharomyces rouxii
KEGG pathway zro01240
Organism: Zygosaccharomyces rouxii (Eukaryotes > Fungi > Ascomycetes > Saccharomycetes)
Projected from a reference pathway through KEGG orthologs, so not all of it need apply to this organism.
Class: Pathway map

Riboflavin biosynthesis, fungi, GTP => riboflavin/FMN/FAD (module M00911, complete in this genome):
1) GTP => 2,5-Diamino-6-(5-phospho-D-ribosylamino)pyrimidin-4(3H)-one. GTP + 4 H2O <=> Formate + 2,5-Diamino-6-(5-phospho-D-ribosylamino)pyrimidin-4(3H)-one + 2 Orthophosphate (R00425, EC 3.5.4.25). Catalysed by GTP cyclohydrolase II: ZYRO0G13134g.
2) 2,5-Diamino-6-(5-phospho-D-ribosylamino)pyrimidin-4(3H)-one => 2,5-Diamino-6-(5-phospho-D-ribitylamino)pyrimidin-4(3H)-one. 2,5-Diamino-6-(5-phospho-D-ribosylamino)pyrimidin-4(3H)-one + NADH + H+ <=> 2,5-Diamino-6-(5-phospho-D-ribitylamino)pyrimidin-4(3H)-one + NAD+ (R09375, EC 1.1.1.302). Catalysed by 2,5-diamino-6-(ribosylamino)-4(3H)-pyrimidinone 5'-phosphate reductase: ZYRO0B06028g. Alternatively: 2,5-Diamino-6-(5-phospho-D-ribosylamino)pyrimidin-4(3H)-one + NADPH + H+ <=> 2,5-Diamino-6-(5-phospho-D-ribitylamino)pyrimidin-4(3H)-one + NADP+ (R09376, EC 1.1.1.302). Catalysed by 2,5-diamino-6-(ribosylamino)-4(3H)-pyrimidinone 5'-phosphate reductase: ZYRO0B06028g.
3) 2,5-Diamino-6-(5-phospho-D-ribitylamino)pyrimidin-4(3H)-one => 5-Amino-6-(5'-phospho-D-ribitylamino)uracil. 2,5-Diamino-6-(5-phospho-D-ribitylamino)pyrimidin-4(3H)-one + H2O <=> 5-Amino-6-(5'-phospho-D-ribitylamino)uracil + Ammonia (R09377). Catalysed by tRNA pseudouridine32 synthase / 2,5-diamino-6-(5-phospho-D-ribitylamino)-pyrimidin-4(3H)-one deaminase: ZYRO0B05082g.
4) 5-Amino-6-(5'-phospho-D-ribitylamino)uracil => 5-Amino-6-(1-D-ribitylamino)uracil. Reaction R07280. No gene is listed for this step.
5) New starting compound: D-Ribulose 5-phosphate => L-3,4-Dihydroxybutan-2-one 4-phosphate. D-Ribulose 5-phosphate <=> L-3,4-Dihydroxybutan-2-one 4-phosphate + Formate (R07281, EC 4.1.99.12). Catalysed by 3,4-dihydroxy 2-butanone 4-phosphate synthase: ZYRO0B06402g.
6) 5-Amino-6-(1-D-ribitylamino)uracil + L-3,4-Dihydroxybutan-2-one 4-phosphate => 6,7-Dimethyl-8-(D-ribityl)lumazine. 5-Amino-6-(1-D-ribitylamino)uracil + L-3,4-Dihydroxybutan-2-one 4-phosphate <=> 6,7-Dimethyl-8-(D-ribityl)lumazine + 2 H2O + Orthophosphate (R04457, EC 2.5.1.78). Catalysed by 6,7-dimethyl-8-ribityllumazine synthase: ZYRO0C03520g.
7) 6,7-Dimethyl-8-(D-ribityl)lumazine => Riboflavin. 2 6,7-Dimethyl-8-(D-ribityl)lumazine <=> Riboflavin + 5-Amino-6-(1-D-ribitylamino)uracil (R00066, EC 2.5.1.9). Catalysed by riboflavin synthase: ZYRO0D15532g.
8) Riboflavin => FMN. ATP + Riboflavin <=> ADP + FMN (R00549, EC 2.7.1.26). Catalysed by riboflavin kinase: ZYRO0A10164g.
9) FMN => FAD. ATP + FMN <=> Diphosphate + FAD (R00161, EC 2.7.7.2). Catalysed by FAD synthetase: ZYRO0B05280g.

Heme biosynthesis, animals and fungi, glycine => heme (module M00868, complete in this genome):
1) Glycine => 5-Aminolevulinate. Succinyl-CoA + Glycine <=> 5-Aminolevulinate + CoA + CO2 (R00830, EC 2.3.1.37). Catalysed by 5-aminolevulinate synthase: ZYRO0A10032g.
2) 5-Aminolevulinate => Porphobilinogen. 2 5-Aminolevulinate <=> Porphobilinogen + 2 H2O (R00036, EC 4.2.1.24). Catalysed by porphobilinogen synthase: ZYRO0G07106g.
3) Porphobilinogen => Hydroxymethylbilane. 4 Porphobilinogen + H2O <=> Hydroxymethylbilane + 4 Ammonia (R00084, EC 2.5.1.61). Catalysed by hydroxymethylbilane synthase: ZYRO0A10098g.
4) Hydroxymethylbilane => Uroporphyrinogen III. Hydroxymethylbilane <=> Uroporphyrinogen III + H2O (R03165, EC 4.2.1.75). Catalysed by uroporphyrinogen-III synthase: ZYRO0A06138g.
5) Uroporphyrinogen III => Coproporphyrinogen III. Uroporphyrinogen III <=> Coproporphyrinogen III + 4 CO2 (R03197, EC 4.1.1.37). Catalysed by uroporphyrinogen decarboxylase: ZYRO0G12518g.
6) Coproporphyrinogen III => Protoporphyrinogen IX. Coproporphyrinogen III + Oxygen <=> Protoporphyrinogen IX + 2 CO2 + 2 H2O (R03220, EC 1.3.3.3). Catalysed by coproporphyrinogen III oxidase: ZYRO0C13552g.
7) Protoporphyrinogen IX => Protoporphyrin. Protoporphyrinogen IX + 3 Oxygen <=> Protoporphyrin + 3 Hydrogen peroxide (R03222, EC 1.3.3.4). Catalysed by protoporphyrinogen/coproporphyrinogen III oxidase: ZYRO0D15202g.
8) Protoporphyrin => Heme. Protoporphyrin + Fe2+ <=> Heme + 2 H+ (R00310, EC 4.98.1.1). Catalysed by protoporphyrin/coproporphyrin ferrochelatase: ZYRO0D14234g.

NAD biosynthesis, tryptophan => quinolinate => NAD (module M00912, complete in this genome):
1) L-Tryptophan => L-Formylkynurenine. L-Tryptophan + Oxygen <=> L-Formylkynurenine (R00678, EC 1.13.11.52). Catalysed by indoleamine 2,3-dioxygenase: ZYRO0F13376g.
2) L-Formylkynurenine => L-Kynurenine. L-Formylkynurenine + H2O <=> Formate + L-Kynurenine (R01959, EC 3.5.1.9). Catalysed by kynurenine formamidase: ZYRO0D12738g.
3) L-Kynurenine => 3-Hydroxy-L-kynurenine. L-Kynurenine + Oxygen + NADPH + H+ <=> 3-Hydroxy-L-kynurenine + NADP+ + H2O (R01960, EC 1.14.13.9). Catalysed by kynurenine 3-monooxygenase: ZYRO0F13002g.
4) 3-Hydroxy-L-kynurenine => 3-Hydroxyanthranilate. 3-Hydroxy-L-kynurenine + H2O <=> 3-Hydroxyanthranilate + L-Alanine (R02668, EC 3.7.1.3). Catalysed by kynureninase: ZYRO0C04708g.
5) 3-Hydroxyanthranilate => 2-Amino-3-carboxymuconate semialdehyde. 3-Hydroxyanthranilate + Oxygen <=> 2-Amino-3-carboxymuconate semialdehyde (R02665, EC 1.13.11.6). Catalysed by 3-hydroxyanthranilate 3,4-dioxygenase: ZYRO0G11418g.
6) 2-Amino-3-carboxymuconate semialdehyde => Quinolinate. Quinolinate + H2O <=> 2-Amino-3-carboxymuconate semialdehyde (R04293). Non-enzymatic.
7) Quinolinate => Nicotinate D-ribonucleotide. Nicotinate D-ribonucleotide + Diphosphate + CO2 <=> Quinolinate + 5-Phospho-alpha-D-ribose 1-diphosphate (R03348, EC 2.4.2.19). Catalysed by nicotinate-nucleotide pyrophosphorylase (carboxylating): ZYRO0E09438g.
8) Nicotinate D-ribonucleotide => Deamino-NAD+. ATP + Nicotinate D-ribonucleotide <=> Diphosphate + Deamino-NAD+ (R03005, EC 2.7.7.1, 2.7.7.18). Catalysed by nicotinamide mononucleotide adenylyltransferase: ZYRO0G11154g.
9) Deamino-NAD+ => NAD+. ATP + Deamino-NAD+ + L-Glutamine + H2O <=> AMP + Diphosphate + NAD+ + L-Glutamate (R00257, EC 6.3.5.1). Catalysed by NAD+ synthase (glutamine-hydrolysing): ZYRO0D10714g.

Ubiquinone biosynthesis, eukaryotes, 4-hydroxybenzoate + polyprenyl-PP => ubiquinone (module M00128, complete in this genome):
1) 4-Hydroxybenzoate + all-trans-Polyprenyl diphosphate => 4-Hydroxy-3-polyprenylbenzoate. all-trans-Polyprenyl diphosphate + 4-Hydroxybenzoate <=> 4-Hydroxy-3-polyprenylbenzoate + Diphosphate (R05000, EC 2.5.1.39). Catalysed by 4-hydroxybenzoate polyprenyltransferase: ZYRO0D17248g.
2) 4-Hydroxy-3-polyprenylbenzoate => 3,4-Dihydroxy-5-polyprenylbenzoate. 4-Hydroxy-3-polyprenylbenzoate + 2 Reduced [2Fe-2S] ferredoxin + Oxygen + 2 H+ <=> 3,4-Dihydroxy-5-polyprenylbenzoate + 2 Oxidized [2Fe-2S] ferredoxin + H2O (R08770, EC 1.14.15.45). Catalysed by 4-hydroxy-3-polyprenylbenzoate 5-hydroxylase / 2-methoxy-6-polyprenylphenol 4-hydroxylase: ZYRO0F16192g.
3) 3,4-Dihydroxy-5-polyprenylbenzoate => 3-Methoxy-4-hydroxy-5-polyprenylbenzoate. 3,4-Dihydroxy-5-polyprenylbenzoate + S-Adenosyl-L-methionine <=> 3-Methoxy-4-hydroxy-5-polyprenylbenzoate + S-Adenosyl-L-homocysteine (R08771, EC 2.1.1.114). Catalysed by polyprenyldihydroxybenzoate methyltransferase / 3-demethylubiquinol 3-O-methyltransferase: ZYRO0B06336g.
4) 3-Methoxy-4-hydroxy-5-polyprenylbenzoate => 2-Polyprenyl-6-methoxyphenol. 3-Methoxy-4-hydroxy-5-polyprenylbenzoate <=> 2-Polyprenyl-6-methoxyphenol + CO2 (R08772, EC 4.1.1.130). Catalysed by 4-hydroxy-3-methoxy-5-polyprenylbenzoate decarboxylase: ZYRO0C04576g.
5) 2-Polyprenyl-6-methoxyphenol => 2-Methoxy-6-all-trans-polyprenyl-1,4-benzoquinol. 2-Polyprenyl-6-methoxyphenol + 2 Reduced [2Fe-2S] ferredoxin + Oxygen + 2 H+ <=> 2-Methoxy-6-all-trans-polyprenyl-1,4-benzoquinol + 2 Oxidized [2Fe-2S] ferredoxin + H2O (R13426, EC 1.14.15.46). Catalysed by 4-hydroxy-3-polyprenylbenzoate 5-hydroxylase / 2-methoxy-6-polyprenylphenol 4-hydroxylase: ZYRO0F16192g.
6) 2-Methoxy-6-all-trans-polyprenyl-1,4-benzoquinol => 5-Methoxy-2-methyl-3-(all-trans-polyprenyl)benzene-1,4-diol. S-Adenosyl-L-methionine + 2-Methoxy-6-all-trans-polyprenyl-1,4-benzoquinol <=> S-Adenosyl-L-homocysteine + 5-Methoxy-2-methyl-3-(all-trans-polyprenyl)benzene-1,4-diol (R09737, EC 2.1.1.201). Catalysed by 2-methoxy-6-polyprenyl-1,4-benzoquinol methylase: ZYRO0G14036g.
7) 5-Methoxy-2-methyl-3-(all-trans-polyprenyl)benzene-1,4-diol => 2-Polyprenyl-3-methyl-6-methoxy-1,4-benzoquinone. Reaction R13456. No gene is listed for this step.
8) 2-Polyprenyl-3-methyl-6-methoxy-1,4-benzoquinone => 2-Polyprenyl-3-methyl-5-hydroxy-6-methoxy-1,4-benzoquinone. 2-Polyprenyl-3-methyl-6-methoxy-1,4-benzoquinone + NADH + Oxygen <=> 2-Polyprenyl-3-methyl-5-hydroxy-6-methoxy-1,4-benzoquinone + NAD+ + H2O (R13408, EC 1.14.13.253). Catalysed by 3-demethoxyubiquinone 3-hydroxylase (NADH): ZYRO0G01650g.
9) 2-Polyprenyl-3-methyl-5-hydroxy-6-methoxy-1,4-benzoquinone => Ubiquinone. 2-Polyprenyl-3-methyl-5-hydroxy-6-methoxy-1,4-benzoquinone + S-Adenosyl-L-methionine <=> Ubiquinone + S-Adenosyl-L-homocysteine (R08781, EC 2.1.1.64). Catalysed by polyprenyldihydroxybenzoate methyltransferase / 3-demethylubiquinol 3-O-methyltransferase: ZYRO0B06336g.

De novo pyrimidine biosynthesis, glutamine (+ PRPP) => UMP (module M00051, complete in this genome):
1) L-Glutamine => Carbamoyl phosphate. 2 ATP + L-Glutamine + HCO3- + H2O <=> 2 ADP + Orthophosphate + L-Glutamate + Carbamoyl phosphate (R00575, EC 6.3.5.5). Catalysed by carbamoyl-phosphate synthase large subunit: ZYRO0G18128g; carbamoyl-phosphate synthase small subunit: ZYRO0F12276g; carbamoyl-phosphate synthase / aspartate carbamoyltransferase: ZYRO0D03300g.
2) Carbamoyl phosphate => N-Carbamoyl-L-aspartate. Carbamoyl phosphate + L-Aspartate <=> Orthophosphate + N-Carbamoyl-L-aspartate (R01397, EC 2.1.3.2). Catalysed by carbamoyl-phosphate synthase / aspartate carbamoyltransferase: ZYRO0D03300g.
3) N-Carbamoyl-L-aspartate => (S)-Dihydroorotate. (S)-Dihydroorotate + H2O <=> N-Carbamoyl-L-aspartate (R01993, EC 3.5.2.3). Catalysed by dihydroorotase: ZYRO0B13464g.
4) (S)-Dihydroorotate => Orotate. (S)-Dihydroorotate + Fumarate <=> Orotate + Succinate (R01867, EC 1.3.98.1). Catalysed by dihydroorotate dehydrogenase (fumarate): ZYRO0D00396g. Alternatively: (S)-Dihydroorotate + Quinone <=> Orotate + Hydroquinone (R01868, EC 1.3.5.2). Catalysed by dihydroorotate dehydrogenase: ZYRO0C08998g.
5) Orotate + 5-Phospho-alpha-D-ribose 1-diphosphate => Orotidine 5'-phosphate. Orotidine 5'-phosphate + Diphosphate <=> Orotate + 5-Phospho-alpha-D-ribose 1-diphosphate (R01870, EC 2.4.2.10). Catalysed by orotate phosphoribosyltransferase: ZYRO0F04246g, ZYRO0G13816g.
6) Orotidine 5'-phosphate => UMP. Orotidine 5'-phosphate <=> UMP + CO2 (R00965, EC 4.1.1.23). Catalysed by orotidine-5'-phosphate decarboxylase: ZYRO0E03366g.

Thiamine biosynthesis, pyridoxal-5P => TMP/thiamine/TPP (module M00898, complete in this genome):
1) Glycine + NAD+ => ADP-5-ethyl-4-methylthiazole-2-carboxylate. NAD+ + Glycine + [Protein]-L-cysteine <=> ADP-5-ethyl-4-methylthiazole-2-carboxylate + Nicotinamide + [Protein]-dehydroalanine + 3 H2O (R10685, EC 2.4.2.60). Catalysed by cysteine-dependent adenosine diphosphate thiazole synthase: ZYRO0G11726g.
2) ADP-5-ethyl-4-methylthiazole-2-carboxylate => 2-(2-Carboxy-4-methylthiazol-5-yl)ethyl phosphate. Reaction R10711. No gene is listed for this step.
3) New starting compound: Pyridoxal phosphate => 4-Amino-2-methyl-5-(phosphooxymethyl)pyrimidine. Pyridoxal phosphate + L-Histidine <=> 4-Amino-2-methyl-5-(phosphooxymethyl)pyrimidine (R10686). Catalysed by pyrimidine precursor biosynthesis enzyme: ZYRO0A11000g.
4) 4-Amino-2-methyl-5-(phosphooxymethyl)pyrimidine => 4-Amino-5-hydroxymethyl-2-methylpyrimidine diphosphate. ATP + 4-Amino-2-methyl-5-(phosphooxymethyl)pyrimidine <=> ADP + 4-Amino-5-hydroxymethyl-2-methylpyrimidine diphosphate (R04509, EC 2.7.4.7). Catalysed by hydroxymethylpyrimidine/phosphomethylpyrimidine kinase / thiaminase: ZYRO0A05280g.
5) 4-Amino-5-hydroxymethyl-2-methylpyrimidine diphosphate + 2-(2-Carboxy-4-methylthiazol-5-yl)ethyl phosphate => Thiamin monophosphate. 4-Amino-5-hydroxymethyl-2-methylpyrimidine diphosphate + 2-(2-Carboxy-4-methylthiazol-5-yl)ethyl phosphate <=> Thiamin monophosphate + Diphosphate + CO2 (R10712, EC 2.5.1.3). Catalysed by thiamine-phosphate diphosphorylase / hydroxyethylthiazole kinase: ZYRO0E07216g.
6) Thiamin monophosphate => Thiamine. Thiamin monophosphate + H2O <=> Thiamine + Orthophosphate (R02135, EC 3.1.3.1, 3.1.3.100). Catalysed by alkaline phosphatase: ZYRO0F08514g; thiamine phosphate phosphatase / amino-HMP aminohydrolase: ZYRO0E04004g.
7) Thiamine => Thiamin diphosphate. ATP + Thiamine <=> AMP + Thiamin diphosphate (R00619, EC 2.7.6.2). Catalysed by thiamine pyrophosphokinase: ZYRO0D11374g.

Adenine ribonucleotide biosynthesis, IMP => ADP,ATP (module M00049, complete in this genome):
1) IMP => N6-(1,2-Dicarboxyethyl)-AMP. GTP + IMP + L-Aspartate <=> GDP + Orthophosphate + N6-(1,2-Dicarboxyethyl)-AMP (R01135, EC 6.3.4.4). Catalysed by adenylosuccinate synthase: ZYRO0F15202g.
2) N6-(1,2-Dicarboxyethyl)-AMP => AMP. N6-(1,2-Dicarboxyethyl)-AMP <=> Fumarate + AMP (R01083, EC 4.3.2.2). Catalysed by adenylosuccinate lyase: ZYRO0B07964g.
3) AMP => ADP. ATP + AMP <=> 2 ADP (R00127, EC 2.7.4.3). Catalysed by adenylate kinase: ZYRO0C02354g; adenylate kinase: ZYRO0F11660g. Alternatively: Nucleoside triphosphate + AMP <=> NDP + ADP (R00333, EC 2.7.4.10). Catalysed by nucleoside-triphosphate--adenylate kinase: ZYRO0B11814g.
4) ADP => ATP. ATP + NDP <=> ADP + Nucleoside triphosphate (R00331, EC 2.7.4.6). Catalysed by nucleoside-diphosphate kinase: ZYRO0F00814g.

Pyrimidine ribonucleotide biosynthesis, UMP => UDP/UTP,CDP/CTP (module M00052, complete in this genome):
1) UMP <=> UDP. ATP + UMP <=> ADP + UDP (R00158, EC 2.7.4.14). Catalysed by UMP-CMP kinase: ZYRO0D00528g.
2) UDP <=> UTP. ATP + UDP <=> ADP + UTP (R00156, EC 2.7.4.6). Catalysed by nucleoside-diphosphate kinase: ZYRO0F00814g.
3) UTP => CTP. ATP + UTP + Ammonia <=> ADP + Orthophosphate + CTP (R00571, EC 6.3.4.2). Catalysed by CTP synthase: ZYRO0G17776g. Alternatively: ATP + UTP + L-Glutamine + H2O <=> ADP + Orthophosphate + CTP + L-Glutamate (R00573, EC 6.3.4.2). Catalysed by CTP synthase: ZYRO0G17776g.
4) CTP <=> CDP. ATP + CDP <=> ADP + CTP (R00570, EC 2.7.4.6). Catalysed by nucleoside-diphosphate kinase: ZYRO0F00814g.

Coenzyme A biosynthesis, pantothenate => CoA (module M00120, complete in this genome):
1) Pantothenate => D-4'-Phosphopantothenate. ATP + Pantothenate <=> ADP + D-4'-Phosphopantothenate (R03018, EC 2.7.1.33). Catalysed by type II pantothenate kinase: ZYRO0F18194g.
2) D-4'-Phosphopantothenate => (R)-4'-Phosphopantothenoyl-L-cysteine. ATP + D-4'-Phosphopantothenate + L-Cysteine <=> AMP + Diphosphate + (R)-4'-Phosphopantothenoyl-L-cysteine (R04230, EC 6.3.2.51). Catalysed by phosphopantothenate---cysteine ligase (ATP): ZYRO0A02332g.
3) (R)-4'-Phosphopantothenoyl-L-cysteine => Pantetheine 4'-phosphate. (R)-4'-Phosphopantothenoyl-L-cysteine <=> Pantetheine 4'-phosphate + CO2 (R03269, EC 4.1.1.36). Catalysed by phosphopantothenoylcysteine decarboxylase: ZYRO0E00770g.
4) Pantetheine 4'-phosphate => Dephospho-CoA. ATP + Pantetheine 4'-phosphate <=> Diphosphate + Dephospho-CoA (R03035, EC 2.7.7.3). Catalysed by pantetheine-phosphate adenylyltransferase: ZYRO0D07040g.
5) Dephospho-CoA => CoA. ATP + Dephospho-CoA <=> ADP + CoA (R00130, EC 2.7.1.24). Catalysed by dephospho-CoA kinase: ZYRO0C04422g.

Pantothenate biosynthesis, 2-oxoisovalerate/spermine => pantothenate (module M00913, complete in this genome):
1) 3-Methyl-2-oxobutanoic acid => 2-Dehydropantoate. 5,10-Methylenetetrahydrofolate + 3-Methyl-2-oxobutanoic acid + H2O <=> Tetrahydrofolate + 2-Dehydropantoate (R01226, EC 2.1.2.11). Catalysed by 3-methyl-2-oxobutanoate hydroxymethyltransferase: ZYRO0F14916g.
2) 2-Dehydropantoate => (R)-Pantoate. (R)-Pantoate + NADP+ <=> 2-Dehydropantoate + NADPH + H+ (R02472, EC 1.1.1.169). Catalysed by 2-dehydropantoate 2-reductase: ZYRO0C14168g.
3) New starting compound: Spermine => 3-Aminopropanal. Spermine + Oxygen + H2O <=> Spermidine + 3-Aminopropanal + Hydrogen peroxide (R09076, EC 1.5.3.17). Catalysed by polyamine oxidase: ZYRO0E06314g.
4) 3-Aminopropanal => beta-Alanine. 3-Aminopropanal + NAD+ + H2O <=> beta-Alanine + NADH + H+ (R00904, EC 1.2.1.3). Catalysed by aldehyde dehydrogenase (NAD+): ZYRO0A07216g, ZYRO0A07238g, ZYRO0C00484g, ZYRO0C08646g.
5) (R)-Pantoate + beta-Alanine => Pantothenate. ATP + (R)-Pantoate + beta-Alanine <=> AMP + Diphosphate + Pantothenate (R02473, EC 6.3.2.1). Catalysed by pantoate--beta-alanine ligase: ZYRO0G06732g.

C1-unit interconversion, eukaryotes (module M00141, complete in this genome):
1) Tetrahydrofolate => 5,10-Methylenetetrahydrofolate. 5,10-Methylenetetrahydrofolate + Glycine + H2O <=> Tetrahydrofolate + L-Serine (R00945, EC 2.1.2.1). Catalysed by glycine hydroxymethyltransferase: ZYRO0B09130g, ZYRO0F03146g.
2) 5,10-Methylenetetrahydrofolate <=> 5,10-Methenyltetrahydrofolate. 5,10-Methylenetetrahydrofolate + NADP+ <=> 5,10-Methenyltetrahydrofolate + NADPH (R01220, EC 1.5.1.5). Catalysed by methylenetetrahydrofolate dehydrogenase (NADP+) / methenyltetrahydrofolate cyclohydrolase / formyltetrahydrofolate synthetase: ZYRO0G11550g, ZYRO0G12936g.
3) 5,10-Methenyltetrahydrofolate <=> 10-Formyltetrahydrofolate. 5,10-Methenyltetrahydrofolate + H2O <=> 10-Formyltetrahydrofolate + H+ (R01655, EC 3.5.4.9). Catalysed by methylenetetrahydrofolate dehydrogenase (NADP+) / methenyltetrahydrofolate cyclohydrolase / formyltetrahydrofolate synthetase: ZYRO0G11550g, ZYRO0G12936g.
4) 10-Formyltetrahydrofolate => Tetrahydrofolate. Tetrahydrofolate + Formate + ATP <=> ADP + Orthophosphate + 10-Formyltetrahydrofolate (R00943, EC 6.3.4.3). Catalysed by methylenetetrahydrofolate dehydrogenase (NADP+) / methenyltetrahydrofolate cyclohydrolase / formyltetrahydrofolate synthetase: ZYRO0G11550g, ZYRO0G12936g.

Lipoic acid biosynthesis, eukaryotes, octanoyl-ACP => dihydrolipoyl-H (module M00882, complete in this genome):
1) Octanoyl-[acp] => [Glycine cleavage system H]-N6-octanoyl-L-lysine. Octanoyl-[acp] + Glycine cleavage system H <=> [Glycine cleavage system H]-N6-octanoyl-L-lysine + Acyl-carrier protein (R12428, EC 2.3.1.181). Catalysed by lipoyl(octanoyl) transferase 2: ZYRO0C04488g.
2) [Glycine cleavage system H]-N6-octanoyl-L-lysine => Dihydrolipoylprotein. [Glycine cleavage system H]-N6-octanoyl-L-lysine + [Fe-S] cluster scaffold protein carrying a [4Fe-4S]2+ cluster + 2 S-Adenosyl-L-methionine + 2 Reduced [2Fe-2S] ferredoxin + 8 H+ <=> Dihydrolipoylprotein + [Fe-S] cluster scaffold protein + 2 Hydrogen sulfide + 4 Fe2+ + 2 L-Methionine + 2 5'-Deoxyadenosine + 2 Oxidized [2Fe-2S] ferredoxin (R12424, EC 2.8.1.8). Catalysed by lipoyl synthase: ZYRO0F10758g.

Lipoic acid biosynthesis, octanoyl-CoA => dihydrolipoyl-E2 (module M00884, complete in this genome):
1) Octanoyl-CoA => [Lipoyl-carrier protein E2]-N6-octanoyl-L-lysine. Octanoyl-CoA + Lipoyl-carrier protein E2 <=> [Lipoyl-carrier protein E2]-N6-octanoyl-L-lysine + CoA (R12431, EC 2.3.1.-). Catalysed by octanoyl-CoA:protein transferase: ZYRO0B08932g.
2) [Lipoyl-carrier protein E2]-N6-octanoyl-L-lysine => Enzyme N6-(dihydrolipoyl)lysine. [Lipoyl-carrier protein E2]-N6-octanoyl-L-lysine + [Fe-S] cluster scaffold protein carrying a [4Fe-4S]2+ cluster + 2 S-Adenosyl-L-methionine + 2 Reduced [2Fe-2S] ferredoxin + 8 H+ <=> Enzyme N6-(dihydrolipoyl)lysine + [Fe-S] cluster scaffold protein + 2 Hydrogen sulfide + 4 Fe2+ + 2 L-Methionine + 2 5'-Deoxyadenosine + 2 Oxidized [2Fe-2S] ferredoxin (R12423, EC 2.8.1.8). Catalysed by lipoyl synthase: ZYRO0F10758g.

Tetrahydrofolate biosynthesis, GTP => THF (module M00126, partly present):
1) GTP => Formamidopyrimidine nucleoside triphosphate. GTP + H2O <=> Formamidopyrimidine nucleoside triphosphate (R00428, EC 3.5.4.16). Catalysed by GTP cyclohydrolase IA: ZYRO0D07480g.
2) Formamidopyrimidine nucleoside triphosphate => 2,5-Diaminopyrimidine nucleoside triphosphate. Formamidopyrimidine nucleoside triphosphate + H2O <=> 2,5-Diaminopyrimidine nucleoside triphosphate + Formate (R05046, EC 3.5.4.16). Catalysed by GTP cyclohydrolase IA: ZYRO0D07480g.
3) 2,5-Diaminopyrimidine nucleoside triphosphate <=> 2,5-Diamino-6-(5'-triphosphoryl-3',4'-trihydroxy-2'-oxopentyl)-amino-4-oxopyrimidine (R05048, EC 3.5.4.16). Catalysed by GTP cyclohydrolase IA: ZYRO0D07480g.
4) 2,5-Diamino-6-(5'-triphosphoryl-3',4'-trihydroxy-2'-oxopentyl)-amino-4-oxopyrimidine => 7,8-Dihydroneopterin 3'-triphosphate. 7,8-Dihydroneopterin 3'-triphosphate + H2O <=> 2,5-Diamino-6-(5'-triphosphoryl-3',4'-trihydroxy-2'-oxopentyl)-amino-4-oxopyrimidine (R04639, EC 3.5.4.16). Catalysed by GTP cyclohydrolase IA: ZYRO0D07480g.
5) 7,8-Dihydroneopterin 3'-triphosphate => Dihydroneopterin phosphate. Reaction R04638. No gene is listed for this step.
6) Dihydroneopterin phosphate => 7,8-Dihydroneopterin. Reaction R04621. No gene is listed for this step.
  Alternative to steps 5-6: 7,8-Dihydroneopterin 3'-triphosphate => 7,8-Dihydroneopterin. 7,8-Dihydroneopterin 3'-triphosphate + 3 H2O <=> 7,8-Dihydroneopterin + 3 Orthophosphate (R04620, EC 3.1.3.1). Catalysed by alkaline phosphatase: ZYRO0F08514g.
7) 7,8-Dihydroneopterin => 6-(Hydroxymethyl)-7,8-dihydropterin. 7,8-Dihydroneopterin <=> Glycolaldehyde + 6-(Hydroxymethyl)-7,8-dihydropterin (R03504, EC 4.1.2.25). Catalysed by dihydroneopterin aldolase / 2-amino-4-hydroxy-6-hydroxymethyldihydropteridine diphosphokinase / dihydropteroate synthase: ZYRO0F16170g.
8) 6-(Hydroxymethyl)-7,8-dihydropterin => 6-Hydroxymethyl-7,8-dihydropterin diphosphate. ATP + 6-(Hydroxymethyl)-7,8-dihydropterin <=> AMP + 6-Hydroxymethyl-7,8-dihydropterin diphosphate (R03503, EC 2.7.6.3). Catalysed by dihydroneopterin aldolase / 2-amino-4-hydroxy-6-hydroxymethyldihydropteridine diphosphokinase / dihydropteroate synthase: ZYRO0F16170g.
9) From the product of step 7: 6-(Hydroxymethyl)-7,8-dihydropterin => Dihydropteroate. 6-(Hydroxymethyl)-7,8-dihydropterin + 4-Aminobenzoate <=> Dihydropteroate + H2O (R03066, EC 2.5.1.15). Catalysed by dihydroneopterin aldolase / 2-amino-4-hydroxy-6-hydroxymethyldihydropteridine diphosphokinase / dihydropteroate synthase: ZYRO0F16170g.
10) From the product of step 8: 6-Hydroxymethyl-7,8-dihydropterin diphosphate => Dihydropteroate. 6-Hydroxymethyl-7,8-dihydropterin diphosphate + 4-Aminobenzoate <=> Diphosphate + Dihydropteroate (R03067, EC 2.5.1.15). Catalysed by dihydroneopterin aldolase / 2-amino-4-hydroxy-6-hydroxymethyldihydropteridine diphosphokinase / dihydropteroate synthase: ZYRO0F16170g.
11) Dihydropteroate => Dihydrofolate. ATP + Dihydropteroate + L-Glutamate <=> ADP + Orthophosphate + Dihydrofolate (R02237, EC 6.3.2.12, 6.3.2.17). Catalysed by folylpolyglutamate synthase: ZYRO0F07216g; dihydrofolate synthase: ZYRO0G20064g.
12) Dihydrofolate <=> Tetrahydrofolate. Tetrahydrofolate + NAD+ <=> Dihydrofolate + NADH + H+ (R00936, EC 1.5.1.3). Catalysed by dihydrofolate reductase: ZYRO0F06930g. Alternatively: Tetrahydrofolate + NADP+ <=> Dihydrofolate + NADPH + H+ (R00939, EC 1.5.1.3). Catalysed by dihydrofolate reductase: ZYRO0F06930g.

Siroheme biosynthesis, glutamyl-tRNA => siroheme (module M00846, partly present):
1) L-Glutamyl-tRNA(Glu) => (S)-4-Amino-5-oxopentanoate. Reaction R04109. No gene is listed for this step.
2) (S)-4-Amino-5-oxopentanoate => 5-Aminolevulinate. Reaction R02272. No gene is listed for this step.
3) 5-Aminolevulinate => Porphobilinogen. Reaction R00036 (ZYRO0G07106g), as in step 2 of module M00868.
4) Porphobilinogen => Hydroxymethylbilane. Reaction R00084 (ZYRO0A10098g), as in step 3 of module M00868.
5) Hydroxymethylbilane => Uroporphyrinogen III. Reaction R03165 (ZYRO0A06138g), as in step 4 of module M00868.
6) Uroporphyrinogen III => Precorrin 2. 2 S-Adenosyl-L-methionine + Uroporphyrinogen III <=> 2 S-Adenosyl-L-homocysteine + Precorrin 2 (R03194, EC 2.1.1.107). Catalysed by uroporphyrin-III C-methyltransferase: ZYRO0B15774g.
7) Precorrin 2 => Sirohydrochlorin. Precorrin 2 + NAD+ <=> Sirohydrochlorin + NADH + H+ (R03947, EC 1.3.1.76). Catalysed by precorrin-2 dehydrogenase / sirohydrochlorin ferrochelatase: ZYRO0C05038g.
8) Sirohydrochlorin => Siroheme. Siroheme + 2 H+ <=> Fe2+ + Sirohydrochlorin (R02864, EC 4.99.1.4). Catalysed by precorrin-2 dehydrogenase / sirohydrochlorin ferrochelatase: ZYRO0C05038g.

Heme biosynthesis, bacteria, glutamyl-tRNA => coproporphyrin III => heme (module M00926, partly present):
1) L-Glutamyl-tRNA(Glu) => (S)-4-Amino-5-oxopentanoate. Reaction R04109. No gene is listed for this step.
2) (S)-4-Amino-5-oxopentanoate => 5-Aminolevulinate. Reaction R02272. No gene is listed for this step.
3) 5-Aminolevulinate => Porphobilinogen. Reaction R00036 (ZYRO0G07106g), as in step 2 of module M00868.
4) Porphobilinogen => Hydroxymethylbilane. Reaction R00084 (ZYRO0A10098g), as in step 3 of module M00868.
5) Hydroxymethylbilane => Uroporphyrinogen III. Reaction R03165 (ZYRO0A06138g), as in step 4 of module M00868.
6) Uroporphyrinogen III => Coproporphyrinogen III. Reaction R03197 (ZYRO0G12518g), as in step 5 of module M00868.
7) Coproporphyrinogen III => Coproporphyrin III. Coproporphyrinogen III + 3 Oxygen <=> Coproporphyrin III + 3 Hydrogen peroxide (R04178, EC 1.3.3.15). Catalysed by protoporphyrinogen/coproporphyrinogen III oxidase: ZYRO0D15202g.
8) Coproporphyrin III => Fe-coproporphyrin III. Fe-coproporphyrin III + 2 H+ <=> Coproporphyrin III + Fe2+ (R11329, EC 4.99.1.9). Catalysed by protoporphyrin/coproporphyrin ferrochelatase: ZYRO0D14234g.
9) Fe-coproporphyrin III => Heme. Reaction R11522. No gene is listed for this step.

Biotin biosynthesis, pimeloyl-ACP/CoA => biotin (module M00123, partly present):
1) Pimeloyl-[acyl-carrier protein] => 8-Amino-7-oxononanoate. Reaction R10124. No gene is listed for this step.
2) New starting compound: Pimeloyl-CoA => 8-Amino-7-oxononanoate. Reaction R03210. No gene is listed for this step.
3) 8-Amino-7-oxononanoate => 7,8-Diaminononanoate. S-Adenosyl-L-methionine + 8-Amino-7-oxononanoate <=> S-Adenosyl-4-methylthio-2-oxobutanoate + 7,8-Diaminononanoate (R03231, EC 2.6.1.62). Catalysed by adenosylmethionine---8-amino-7-oxononanoate aminotransferase: ZYRO0A13992g, ZYRO0C00110g, ZYRO0E00198g.
4) 7,8-Diaminononanoate => Dethiobiotin. ATP + 7,8-Diaminononanoate + CO2 <=> ADP + Orthophosphate + Dethiobiotin (R03182, EC 6.3.3.3). Catalysed by dethiobiotin synthetase: ZYRO0A13970g, ZYRO0C00132g, ZYRO0E00220g.
5) Dethiobiotin => Biotin. Dethiobiotin + Sulfur donor + 2 S-Adenosyl-L-methionine + 2 e- + 2 H+ <=> Biotin + 2 L-Methionine + 2 5'-Deoxyadenosine (R01078, EC 2.8.1.6). Catalysed by biotin synthase: ZYRO0D02288g.

Glutathione biosynthesis, glutamate => glutathione (module M00118, partly present):
1) L-Glutamate => gamma-L-Glutamyl-L-cysteine. ATP + L-Glutamate + L-Cysteine <=> ADP + Orthophosphate + gamma-L-Glutamyl-L-cysteine (R00894, EC 6.3.2.2). Catalysed by glutamate---cysteine ligase catalytic subunit: ZYRO0F01936g.
2) gamma-L-Glutamyl-L-cysteine => Glutathione. ATP + gamma-L-Glutamyl-L-cysteine + Glycine <=> ADP + Orthophosphate + Glutathione (R00497, EC 6.3.2.3). Catalysed by glutathione synthase: ZYRO0D05390g.

Further reactions:
  L-Glutamate => L-Glutamyl-tRNA(Glu). tRNA(Glu) + L-Glutamate + ATP <=> L-Glutamyl-tRNA(Glu) + Diphosphate + AMP (R05578, EC 6.1.1.17). Catalysed by glutamyl-tRNA synthetase: ZYRO0D05808g, ZYRO0E09570g.
  Malonyl-[acp] methyl ester => 3-Ketoglutaryl-[acp] methyl ester. Malonyl-[acp] methyl ester + Malonyl-[acyl-carrier protein] <=> 3-Ketoglutaryl-[acp] methyl ester + CO2 + Acyl-carrier protein (R10115, EC 2.3.1.179). Catalysed by 3-oxoacyl-[acyl-carrier-protein] synthase II: ZYRO0C08162g.
  3-Ketoglutaryl-[acp] methyl ester => 3-Hydroxyglutaryl-[acp] methyl ester. 3-Ketoglutaryl-[acp] methyl ester + NADPH + H+ <=> 3-Hydroxyglutaryl-[acp] methyl ester + NADP+ (R10116, EC 1.1.1.100). Catalysed by 3-oxoacyl-[acyl-carrier protein] reductase: ZYRO0E06732g.
  Glutaryl-[acp] methyl ester => 3-Ketopimeloyl-[acp] methyl ester. Glutaryl-[acp] methyl ester + Malonyl-[acyl-carrier protein] <=> 3-Ketopimeloyl-[acp] methyl ester + CO2 + Acyl-carrier protein (R10119, EC 2.3.1.179). Catalysed by 3-oxoacyl-[acyl-carrier-protein] synthase II: ZYRO0C08162g.
  3-Ketopimeloyl-[acp] methyl ester => 3-Hydroxypimeloyl-[acp] methyl ester. 3-Ketopimeloyl-[acp] methyl ester + NADPH + H+ <=> 3-Hydroxypimeloyl-[acp] methyl ester + NADP+ (R10120, EC 1.1.1.100). Catalysed by 3-oxoacyl-[acyl-carrier protein] reductase: ZYRO0E06732g.
  4-Hydroxy-3-polyprenylbenzoate => 2-Polyprenylphenol. 2-Polyprenylphenol + CO2 <=> 4-Hydroxy-3-polyprenylbenzoate (R04985, EC 4.1.1.98). Catalysed by flavin prenyltransferase: ZYRO0E10406g.
  D-Fructose 6-phosphate => D-Mannose 6-phosphate. D-Mannose 6-phosphate <=> D-Fructose 6-phosphate (R00772, EC 5.3.1.8). Catalysed by mannose-6-phosphate isomerase: ZYRO0D09526g.
  D-Mannose 6-phosphate <=> D-Mannose 1-phosphate (R01818, EC 5.4.2.8). Catalysed by phosphomannomutase: ZYRO0F02420g.
  D-Mannose 1-phosphate => GDP-mannose. GTP + D-Mannose 1-phosphate <=> Diphosphate + GDP-mannose (R00885, EC 2.7.7.13). Catalysed by mannose-1-phosphate guanylyltransferase: ZYRO0B07150g.
  D-Glucose 1-phosphate => UDP-glucose. UTP + D-Glucose 1-phosphate <=> Diphosphate + UDP-glucose (R00289, EC 2.7.7.9). Catalysed by UTP--glucose-1-phosphate uridylyltransferase: ZYRO0E05654g.
  D-Glucuronate => L-Gulonate. L-Gulonate + NADP+ <=> D-Glucuronate + NADPH + H+ (R01481, EC 1.1.1.2). Catalysed by alcohol dehydrogenase (NADP+): ZYRO0G10318g.
  2-Oxo-3-hydroxy-4-phosphobutanoate <=> O-Phospho-4-hydroxy-L-threonine. O-Phospho-4-hydroxy-L-threonine + 2-Oxoglutarate <=> 2-Oxo-3-hydroxy-4-phosphobutanoate + L-Glutamate (R05085, EC 2.6.1.52). Catalysed by phosphoserine aminotransferase: ZYRO0D14652g.
  Pyridoxine phosphate => Pyridoxal phosphate. Pyridoxine phosphate + Oxygen <=> Hydrogen peroxide + Pyridoxal phosphate (R00278, EC 1.4.3.5). Catalysed by pyridoxamine 5'-phosphate oxidase: ZYRO0A03740g, ZYRO0A11968g.
  L-Valine <=> 3-Methyl-2-oxobutanoic acid. L-Valine + 2-Oxoglutarate <=> 3-Methyl-2-oxobutanoic acid + L-Glutamate (R01214, EC 2.6.1.42). Catalysed by branched-chain amino acid aminotransferase: ZYRO0G00396g.
  8-Amino-7-(carboxyamino)nonanoate => Dethiobiotin. 8-Amino-7-(carboxyamino)nonanoate + ATP <=> Dethiobiotin + ADP + Orthophosphate (R12934, EC 6.3.3.3). Catalysed by dethiobiotin synthetase: ZYRO0A13970g, ZYRO0C00132g, ZYRO0E00220g.
  D-Ribose 5-phosphate + D-Glyceraldehyde 3-phosphate + L-Glutamine => Pyridoxal phosphate. D-Ribose 5-phosphate + D-Glyceraldehyde 3-phosphate + L-Glutamine <=> Pyridoxal phosphate + L-Glutamate + 3 H2O + Orthophosphate (R10089, EC 4.3.3.6). Catalysed by pyridoxal 5'-phosphate synthase pdxS subunit: ZYRO0G03058g; pyridoxal 5'-phosphate synthase pdxT subunit: ZYRO0G03080g.
  Chorismate => 4-Amino-4-deoxychorismate. Chorismate + L-Glutamine <=> 4-Amino-4-deoxychorismate + L-Glutamate (R01716, EC 2.6.1.85). Catalysed by para-aminobenzoate synthetase: ZYRO0D08118g.
  4-Amino-4-deoxychorismate => 4-Aminobenzoate. 4-Amino-4-deoxychorismate <=> 4-Aminobenzoate + Pyruvate (R05553, EC 4.1.3.38). Catalysed by 4-amino-4-deoxychorismate lyase: ZYRO0D07634g.
  Phylloquinone => Phylloquinol. Phylloquinone + NADH + H+ <=> Phylloquinol + NAD+ (R03816, EC 1.6.5.2). Catalysed by NAD(P)H dehydrogenase (quinone): ZYRO0A03124g, ZYRO0A03190g, ZYRO0E04312g.
  Heme => Heme O. Heme + H2O + trans,trans-Farnesyl diphosphate <=> Heme O + Diphosphate (R07411, EC 2.5.1.141). Catalysed by heme o synthase: ZYRO0F11990g.
  Heme O => Heme A. Heme O + H2O + 2 Acceptor <=> Heme A + 2 Reduced acceptor (R07412, EC 1.17.99.9). Catalysed by heme a synthase: ZYRO0G06908g.
  GTP => 7,8-Dihydroneopterin 3'-triphosphate. GTP + H2O <=> 7,8-Dihydroneopterin 3'-triphosphate + Formate (R00424, EC 3.5.4.16). Catalysed by GTP cyclohydrolase IA: ZYRO0D07480g.
  4-Methyl-5-(2-phosphooxyethyl)thiazole + 4-Amino-5-hydroxymethyl-2-methylpyrimidine diphosphate => Thiamin monophosphate. 4-Amino-5-hydroxymethyl-2-methylpyrimidine diphosphate + 4-Methyl-5-(2-phosphooxyethyl)thiazole <=> Diphosphate + Thiamin monophosphate (R03223, EC 2.5.1.3). Catalysed by thiamine-phosphate diphosphorylase / hydroxyethylthiazole kinase: ZYRO0E07216g.
  Menaquinone => Menaquinol. Menaquinone + H+ + NADH <=> Menaquinol + NAD+ (R02964, EC 1.6.5.2). Catalysed by NAD(P)H dehydrogenase (quinone): ZYRO0A03124g, ZYRO0A03190g, ZYRO0E04312g.
  NAD+ => NADP+. ATP + NAD+ <=> ADP + NADP+ (R00104, EC 2.7.1.23). Catalysed by NAD+ kinase: ZYRO0F05302g.
  Dihydrofolate <=> Folate. Dihydrofolate + NAD+ <=> Folate + NADH + H+ (R02235, EC 1.5.1.3). Catalysed by dihydrofolate reductase: ZYRO0F06930g.
  Folate => Tetrahydrofolate. Tetrahydrofolate + 2 NAD+ <=> Folate + 2 NADH + 2 H+ (R00937, EC 1.5.1.3). Catalysed by dihydrofolate reductase: ZYRO0F06930g.
  Tetrahydrofolate <=> THF-L-glutamate. ATP + Tetrahydrofolate + L-Glutamate <=> ADP + Orthophosphate + THF-L-glutamate (R00942, EC 6.3.2.17). Catalysed by folylpolyglutamate synthase: ZYRO0F07216g.
  Folate => Tetrahydrofolate. Tetrahydrofolate + 2 NADP+ <=> Folate + 2 NADPH + 2 H+ (R00940, EC 1.5.1.3). Catalysed by dihydrofolate reductase: ZYRO0F06930g.
  Dihydrofolate <=> Folate. Dihydrofolate + NADP+ <=> Folate + NADPH + H+ (R02236, EC 1.5.1.3). Catalysed by dihydrofolate reductase: ZYRO0F06930g.
  Thiamine => 5-(2-Hydroxyethyl)-4-methylthiazole + 4-Amino-5-hydroxymethyl-2-methylpyrimidine. Thiamine + H2O <=> 4-Amino-5-hydroxymethyl-2-methylpyrimidine + 5-(2-Hydroxyethyl)-4-methylthiazole + H+ (R02133, EC 3.5.99.2). Catalysed by hydroxymethylpyrimidine/phosphomethylpyrimidine kinase / thiaminase: ZYRO0A05280g.
  4-Amino-5-hydroxymethyl-2-methylpyrimidine => 4-Amino-2-methyl-5-(phosphooxymethyl)pyrimidine. ATP + 4-Amino-5-hydroxymethyl-2-methylpyrimidine <=> ADP + 4-Amino-2-methyl-5-(phosphooxymethyl)pyrimidine (R03471, EC 2.7.1.49). Catalysed by hydroxymethylpyrimidine/phosphomethylpyrimidine kinase / thiaminase: ZYRO0A05280g.
  5-(2-Hydroxyethyl)-4-methylthiazole => 4-Methyl-5-(2-phosphooxyethyl)thiazole. ATP + 5-(2-Hydroxyethyl)-4-methylthiazole <=> ADP + 4-Methyl-5-(2-phosphooxyethyl)thiazole (R04448, EC 2.7.1.50). Catalysed by thiamine-phosphate diphosphorylase / hydroxyethylthiazole kinase: ZYRO0E07216g.
  Enzyme N6-(dihydrolipoyl)lysine <=> Enzyme N6-(lipoyl)lysine. Enzyme N6-(dihydrolipoyl)lysine + NAD+ <=> Enzyme N6-(lipoyl)lysine + NADH + H+ (R07618, EC 1.8.1.4). Catalysed by dihydrolipoyl dehydrogenase: ZYRO0F03542g.
  Pyridoxal <=> Pyridoxal phosphate. ATP + Pyridoxal <=> ADP + Pyridoxal phosphate (R00174, EC 2.7.1.35). Catalysed by pyridoxine kinase: ZYRO0D08360g, ZYRO0F04994g.
  L-Methionine => S-Adenosyl-L-methionine. Orthophosphate + Diphosphate + S-Adenosyl-L-methionine <=> ATP + L-Methionine + H2O (R00177, EC 2.5.1.6). Catalysed by S-adenosylmethionine synthetase: ZYRO0F17248g.
  Nicotinamide => Nicotinate. Nicotinamide + H2O <=> Nicotinate + Ammonia (R01268, EC 3.5.1.19). Catalysed by nicotinamidase: ZYRO0G09306g.
  Nicotinate => Nicotinate D-ribonucleotide. Nicotinate D-ribonucleotide + Diphosphate + ADP + Orthophosphate <=> Nicotinate + 5-Phospho-alpha-D-ribose 1-diphosphate + ATP + H2O + H+ (R01724, EC 6.3.4.21). Catalysed by nicotinate phosphoribosyltransferase: ZYRO0F06182g.
  Pyridoxine <=> Pyridoxine phosphate. ATP + Pyridoxine <=> ADP + Pyridoxine phosphate (R01909, EC 2.7.1.35). Catalysed by pyridoxine kinase: ZYRO0D08360g, ZYRO0F04994g.
  L-Cysteine => [Enzyme]-S-sulfanylcysteine. [Enzyme]-cysteine + L-Cysteine <=> [Enzyme]-S-sulfanylcysteine + L-Alanine (R07460, EC 2.8.1.7). Catalysed by cysteine desulfurase: ZYRO0E04818g.
  7,8-Dihydrobiopterin => Tetrahydrobiopterin. Tetrahydrobiopterin + NADP+ <=> 7,8-Dihydrobiopterin + NADPH + H+ (R11765, EC 1.5.1.3). Catalysed by dihydrofolate reductase: ZYRO0F06930g.
  THF-polyglutamate <=> THF-polyglutamate. ATP + THF-polyglutamate(n) + L-Glutamate <=> ADP + Orthophosphate + THF-polyglutamate(n+1) (R04241, EC 6.3.2.17). Catalysed by folylpolyglutamate synthase: ZYRO0F07216g.

Modules complete in this genome:
  Ubiquinone biosynthesis, eukaryotes, 4-hydroxybenzoate + polyprenyl-PP => ubiquinone (M00128)
  Adenine ribonucleotide biosynthesis, IMP => ADP,ATP (M00049)
  De novo pyrimidine biosynthesis, glutamine (+ PRPP) => UMP (M00051)
  Pyrimidine ribonucleotide biosynthesis, UMP => UDP/UTP,CDP/CTP (M00052)
  C1-unit interconversion, eukaryotes (M00141)
  Coenzyme A biosynthesis, pantothenate => CoA (M00120)
  Heme biosynthesis, animals and fungi, glycine => heme (M00868)
  Lipoic acid biosynthesis, eukaryotes, octanoyl-ACP => dihydrolipoyl-H (M00882)
  Lipoic acid biosynthesis, octanoyl-CoA => dihydrolipoyl-E2 (M00884)
  Riboflavin biosynthesis, fungi, GTP => riboflavin/FMN/FAD (M00911)
  Pantothenate biosynthesis, 2-oxoisovalerate/spermine => pantothenate (M00913)
  NAD biosynthesis, tryptophan => quinolinate => NAD (M00912)
  Pyridoxal phosphate biosynthesis, R5P + glyceraldehyde-3P + glutamine => pyridoxal-P (M00916)
  Thiamine biosynthesis, pyridoxal-5P => TMP/thiamine/TPP (M00898)
